# Penicillin and cephalosporin biosynthesis - Mycobacterium avium subsp. paratuberculosis MAP4
KEGG pathway mao00311
Organism: Mycobacterium avium subsp. paratuberculosis MAP4 (Prokaryotes > Bacteria > Actinomycetota > Mycobacterium)
Projected from a reference pathway through KEGG orthologs, so not all of it need apply to this organism.
Only part of this genome's gene assignments is listed here.
Class: Metabolism > Biosynthesis of other secondary metabolites

## Reactions
Cephalosporin C => (7R)-7-(5-Carboxy-5-oxopentanoyl)aminocephalosporinate. Cephalosporin C + H2O + Oxygen <=> (7R)-7-(5-Carboxy-5-oxopentanoyl)aminocephalosporinate + Ammonia + Hydrogen peroxide (R07400, EC 1.4.3.3). Catalysed by D-amino-acid oxidase: MAP4_2210.
